Aromatic Compounds Degradation, B Ketoadipate pathway in Mycobacterium houstonense type strain ATCC 49403
Subsystem of EMBL GEMs Mycobacterium houstonense type strain ATCC 49403, a genome-scale metabolic model of Mycobacterium houstonense type strain ATCC 49403. It holds 5 reactions and 1 gene.
The model file names no subsystems; reactions are grouped by the subsystem or pathway that their identifiers have in BiGG, VMH, KEGG or MetaCyc, so a group may be only a fragment of its pathway.

- 3-Dehydroshikimate -> H2O + 3,4-Dihydroxybenzoate in the cytosol. Dehydroshikimate dehydratase (EC 4.2.1.118), no gene assigned.
- O2 + 3,4-Dihydroxybenzoate -> 2 H+ + Cis,cis-Butadiene-1,2,4-tricarboxylate in the cytosol. Protocatechuate 3 4 dioxygenase (EC 1.13.11.3), no gene assigned.
- H+ + Cis,cis-Butadiene-1,2,4-tricarboxylate -> 4-Carboxymuconolactone in the cytosol. MUCCY kt (EC 5.5.1.2), no gene assigned.
- H2O + 5-Oxo-4,5-dihydrofuran-2-acetate -> H+ + 3-Oxoadipate in the cytosol. 3-oxoadipate enol-lactone hydrolase (EC 3.1.1.24), encoded by WP_066900402.1.
- Succinyl-CoA + 3-Oxoadipate -> 3-Oxoadipyl-CoA + Succinate in the cytosol. 3-oxoadipate CoA-transferase (EC 2.8.3.6), no gene assigned.